rBioNetDB (TheMEMOLab/SalmonMicrobialGenomeAtlas_SMGA): Transport, extracellular (part 2 of 16)
Organism: an organism or community that the file does not name
3408 reactions.
The model file names no subsystems; reactions are grouped by the subsystem or pathway that their identifiers have in BiGG, VMH, KEGG or MetaCyc, so a group may be only a fragment of its pathway.

191. 2-Methylbutyrylglycine Transport, Extracellular
   3 Sodium [cytosol] + Chloride [cytosol] + 2-methylbutyrylglycine [cytosol] <-> 3 Sodium [extracellular space] + Chloride [extracellular space] + 2-methylbutyrylglycine [extracellular space]

192. Transport of beta alanine into the intestinal cells by beta transport system
   2 Sodium [extracellular space] + Chloride [extracellular space] + Beta-Alanine [extracellular space] -> 2 Sodium [cytosol] + Chloride [cytosol] + Beta-Alanine [cytosol]

193. B-alanine secretion via secretory vesicle (ATP driven)
   H2O [cytosol] + ATP C10H12N5O13P3 [cytosol] + Beta-Alanine [cytosol] -> H+ [cytosol] + ADP C10H12N5O10P2 [cytosol] + Phosphate [cytosol] + Beta-Alanine [extracellular space]

194. Amino acid transporter ATB0+ Facilitated diffusion
   Beta-Alanine [cytosol] <-> Beta-Alanine [extracellular space]

195. CLt4r
   H+ [cytosol] + 2 Chloride [extracellular space] <-> H+ [extracellular space] + 2 Chloride [cytosol]

196. GABA Transport by Bgt
   Sodium [extracellular space] + 4-Aminobutanoate [extracellular space] + Chloride [extracellular space] <-> Sodium [cytosol] + 4-Aminobutanoate [cytosol] + Chloride [cytosol]

197. 4 aminobutyrate reversible transport in via proton symport
   H+ [extracellular space] + 4-Aminobutanoate [extracellular space] <-> H+ [cytosol] + 4-Aminobutanoate [cytosol]

198. ABUTt4 LPAREN 2 RPAREN r
   2 Sodium [extracellular space] + 4-Aminobutanoate [extracellular space] <-> 2 Sodium [cytosol] + 4-Aminobutanoate [cytosol]

199. GABA secretion via secretory vesicle (ATP driven)
   H2O [cytosol] + ATP C10H12N5O13P3 [cytosol] + 4-Aminobutanoate [cytosol] -> H+ [cytosol] + ADP C10H12N5O10P2 [cytosol] + Phosphate [cytosol] + 4-Aminobutanoate [extracellular space]

200. ABUTt2
   H+ [extracellular space] + 4-Aminobutanoate [extracellular space] -> H+ [cytosol] + 4-Aminobutanoate [cytosol]

201. GLYt7 LPAREN 211 RPAREN r
   2 Sodium [extracellular space] + Chloride [extracellular space] + Glycine [extracellular space] <-> 2 Sodium [cytosol] + Chloride [cytosol] + Glycine [cytosol]

202. GLYt7 LPAREN 311 RPAREN r
   3 Sodium [extracellular space] + Chloride [extracellular space] + Glycine [extracellular space] <-> 3 Sodium [cytosol] + Chloride [cytosol] + Glycine [cytosol]

203. Malonate Transport, Antiport with Chloride
   Chloride [extracellular space] + Malonate; propanedioate [cytosol] <-> Chloride [cytosol] + Malonate; propanedioate [extracellular space]

204. Malonate Transport, Antiport with Bicarbonate
   Bicarbonate [extracellular space] + Malonate; propanedioate [cytosol] <-> Bicarbonate [cytosol] + Malonate; propanedioate [extracellular space]

205. MALNt
   Sodium [extracellular space] + Malonate; propanedioate [extracellular space] <-> Sodium [cytosol] + Malonate; propanedioate [cytosol]

206. 12-Dehydrocholic acid transport via bicarbonate countertransport
   12-Dehydrocholic acid; 12-Oxodeoxycholic acid; 12oxo-3alpha,7alpha-Dihydroxy-5beta-cholan-24-oic acid [extracellular space] + Bicarbonate [cytosol] <-> 12-Dehydrocholic acid; 12-Oxodeoxycholic acid; 12oxo-3alpha,7alpha-Dihydroxy-5beta-cholan-24-oic acid [cytosol] + Bicarbonate [extracellular space]

207. 12-Dehydrocholic acid ABC bile acid transporter
   H2O [cytosol] + ATP C10H12N5O13P3 [cytosol] + 12-Dehydrocholic acid; 12-Oxodeoxycholic acid; 12oxo-3alpha,7alpha-Dihydroxy-5beta-cholan-24-oic acid [cytosol] -> H+ [cytosol] + ADP C10H12N5O10P2 [cytosol] + Phosphate [cytosol] + 12-Dehydrocholic acid; 12-Oxodeoxycholic acid; 12oxo-3alpha,7alpha-Dihydroxy-5beta-cholan-24-oic acid [extracellular space]

208. 12-Dehydrocholic acid transport via sodium cotransport
   12-Dehydrocholic acid; 12-Oxodeoxycholic acid; 12oxo-3alpha,7alpha-Dihydroxy-5beta-cholan-24-oic acid [extracellular space] + 2 Sodium [extracellular space] -> 12-Dehydrocholic acid; 12-Oxodeoxycholic acid; 12oxo-3alpha,7alpha-Dihydroxy-5beta-cholan-24-oic acid [cytosol] + 2 Sodium [cytosol]

209. Bicarbonate transport (Na/HCO3 1:2 cotransport)
   2 Bicarbonate [extracellular space] + Sodium [extracellular space] <-> 2 Bicarbonate [cytosol] + Sodium [cytosol]

210. 3-Dehydrochenodeoxycholic acid transport via bicarbonate countertransport
   Bicarbonate [cytosol] + 3-Dehydrochenodeoxychollyc acid; 7oxo-3alpha-hydroxy-5beta-cholan-24-oic acid [extracellular space] <-> Bicarbonate [extracellular space] + 3-Dehydrochenodeoxychollyc acid; 7oxo-3alpha-hydroxy-5beta-cholan-24-oic acid [cytosol]

211. 3-Dehydrochenodeoxycholic acid ABC bile acid transporter
   H2O [cytosol] + ATP C10H12N5O13P3 [cytosol] + 3-Dehydrochenodeoxychollyc acid; 7oxo-3alpha-hydroxy-5beta-cholan-24-oic acid [cytosol] -> H+ [cytosol] + ADP C10H12N5O10P2 [cytosol] + Phosphate [cytosol] + 3-Dehydrochenodeoxychollyc acid; 7oxo-3alpha-hydroxy-5beta-cholan-24-oic acid [extracellular space]

212. 3-Dehydrochenodeoxycholic acid transport via sodium cotransport
   2 Sodium [extracellular space] + 3-Dehydrochenodeoxychollyc acid; 7oxo-3alpha-hydroxy-5beta-cholan-24-oic acid [extracellular space] -> 2 Sodium [cytosol] + 3-Dehydrochenodeoxychollyc acid; 7oxo-3alpha-hydroxy-5beta-cholan-24-oic acid [cytosol]

213. 3-Dehydrocholic acid  transport via bicarbonate countertransport
   Bicarbonate [cytosol] + 3-Dehydrocholic acid; 3oxo-7alpha,12alpha-Dihydroxy-5beta-cholan-24-oic acid [extracellular space] <-> Bicarbonate [extracellular space] + 3-Dehydrocholic acid; 3oxo-7alpha,12alpha-Dihydroxy-5beta-cholan-24-oic acid [cytosol]

214. 3-Dehydrocholic acid  ABC bile acid transporter
   H2O [cytosol] + ATP C10H12N5O13P3 [cytosol] + 3-Dehydrocholic acid; 3oxo-7alpha,12alpha-Dihydroxy-5beta-cholan-24-oic acid [cytosol] -> H+ [cytosol] + ADP C10H12N5O10P2 [cytosol] + Phosphate [cytosol] + 3-Dehydrocholic acid; 3oxo-7alpha,12alpha-Dihydroxy-5beta-cholan-24-oic acid [extracellular space]

215. 3-Dehydrocholic acid  transport via sodium cotransport
   2 Sodium [extracellular space] + 3-Dehydrocholic acid; 3oxo-7alpha,12alpha-Dihydroxy-5beta-cholan-24-oic acid [extracellular space] -> 2 Sodium [cytosol] + 3-Dehydrocholic acid; 3oxo-7alpha,12alpha-Dihydroxy-5beta-cholan-24-oic acid [cytosol]

216. 3-dehydro-deoxycholic acid transport via bicarbonate countertransport
   Bicarbonate [cytosol] + 3-dehydro-Deoxycholate [extracellular space] <-> Bicarbonate [extracellular space] + 3-dehydro-Deoxycholate [cytosol]

217. 3-dehydro-deoxycholic acid ABC bile acid transporter
   H2O [cytosol] + ATP C10H12N5O13P3 [cytosol] + 3-dehydro-Deoxycholate [cytosol] -> H+ [cytosol] + ADP C10H12N5O10P2 [cytosol] + Phosphate [cytosol] + 3-dehydro-Deoxycholate [extracellular space]

218. 3-dehydro-deoxycholic acid transport via sodium cotransport
   2 Sodium [extracellular space] + 3-dehydro-Deoxycholate [extracellular space] -> 2 Sodium [cytosol] + 3-dehydro-Deoxycholate [cytosol]

219. 3-dehydro-lithocholic acid transport via bicarbonate countertransport
   Bicarbonate [cytosol] + 3-dehydro-Lithocholate [extracellular space] <-> Bicarbonate [extracellular space] + 3-dehydro-Lithocholate [cytosol]

220. 3-dehydro-lithocholic acid ABC bile acid transporter
   H2O [cytosol] + ATP C10H12N5O13P3 [cytosol] + 3-dehydro-Lithocholate [cytosol] -> H+ [cytosol] + ADP C10H12N5O10P2 [cytosol] + Phosphate [cytosol] + 3-dehydro-Lithocholate [extracellular space]

221. 3-dehydro-lithocholic acid transport via sodium cotransport
   2 Sodium [extracellular space] + 3-dehydro-Lithocholate [extracellular space] -> 2 Sodium [cytosol] + 3-dehydro-Lithocholate [cytosol]

222. Bicarbonate transport (Na/HCO3 1:3 cotransport)
   3 Bicarbonate [extracellular space] + Sodium [extracellular space] <-> 3 Bicarbonate [cytosol] + Sodium [cytosol]

223. 7-Dehydrochenodeoxycholic acid transport via bicarbonate countertransport
   Bicarbonate [cytosol] + 7-Dehydrochenodeoxycholic acid; 7oxo-3alpha-hydroxy-5beta-cholan-24-oic acid [extracellular space] <-> Bicarbonate [extracellular space] + 7-Dehydrochenodeoxycholic acid; 7oxo-3alpha-hydroxy-5beta-cholan-24-oic acid [cytosol]

224. 7-Dehydrochenodeoxycholic acid ABC bile acid transporter
   H2O [cytosol] + ATP C10H12N5O13P3 [cytosol] + 7-Dehydrochenodeoxycholic acid; 7oxo-3alpha-hydroxy-5beta-cholan-24-oic acid [cytosol] -> H+ [cytosol] + ADP C10H12N5O10P2 [cytosol] + Phosphate [cytosol] + 7-Dehydrochenodeoxycholic acid; 7oxo-3alpha-hydroxy-5beta-cholan-24-oic acid [extracellular space]

225. 7-Dehydrochenodeoxycholic acid transport via sodium cotransport
   2 Sodium [extracellular space] + 7-Dehydrochenodeoxycholic acid; 7oxo-3alpha-hydroxy-5beta-cholan-24-oic acid [extracellular space] -> 2 Sodium [cytosol] + 7-Dehydrochenodeoxycholic acid; 7oxo-3alpha-hydroxy-5beta-cholan-24-oic acid [cytosol]

226. 7-Dehydrocholic acid transport via bicarbonate countertransport
   Bicarbonate [cytosol] + 7-Dehydrocholic acid; 7-Oxodeoxycholic acid; 7oxo-3alpha,12alpha-Dihydroxy-5beta-cholan-24-oic acid [extracellular space] <-> Bicarbonate [extracellular space] + 7-Dehydrocholic acid; 7-Oxodeoxycholic acid; 7oxo-3alpha,12alpha-Dihydroxy-5beta-cholan-24-oic acid [cytosol]

227. 7-Dehydrocholic acid ABC bile acid transporter
   H2O [cytosol] + ATP C10H12N5O13P3 [cytosol] + 7-Dehydrocholic acid; 7-Oxodeoxycholic acid; 7oxo-3alpha,12alpha-Dihydroxy-5beta-cholan-24-oic acid [cytosol] -> H+ [cytosol] + ADP C10H12N5O10P2 [cytosol] + Phosphate [cytosol] + 7-Dehydrocholic acid; 7-Oxodeoxycholic acid; 7oxo-3alpha,12alpha-Dihydroxy-5beta-cholan-24-oic acid [extracellular space]

228. 7-Dehydrocholic acid transport via sodium cotransport
   2 Sodium [extracellular space] + 7-Dehydrocholic acid; 7-Oxodeoxycholic acid; 7oxo-3alpha,12alpha-Dihydroxy-5beta-cholan-24-oic acid [extracellular space] -> 2 Sodium [cytosol] + 7-Dehydrocholic acid; 7-Oxodeoxycholic acid; 7oxo-3alpha,12alpha-Dihydroxy-5beta-cholan-24-oic acid [cytosol]

229. Bilirubin beta-diglucuronide transport via bicarbonate countertransport
   Bicarbonate [cytosol] + Bilirubin beta-diglucuronide [extracellular space] <-> Bicarbonate [extracellular space] + Bilirubin beta-diglucuronide [cytosol]

230. Bilirubin beta-diglucuronide transport MDR
   H2O [cytosol] + ATP C10H12N5O13P3 [cytosol] + Bilirubin beta-diglucuronide [cytosol] -> H+ [cytosol] + ADP C10H12N5O10P2 [cytosol] + Phosphate [cytosol] + Bilirubin beta-diglucuronide [extracellular space]

231. Resistance-Nodulation-Cell Division (RND) TCDB:2.A.60.1.5
   Bicarbonate [cytosol] + Reduced glutathione [cytosol] + Bilirubin beta-diglucuronide [extracellular space] <-> Bicarbonate [extracellular space] + Bilirubin beta-diglucuronide [cytosol] + Reduced glutathione [extracellular space]

232. Organic anion transporter 5 Utilized transport
   Bilirubin beta-diglucuronide [extracellular space] <-> Bilirubin beta-diglucuronide [cytosol]

233. Glutathione transport
   Reduced glutathione [extracellular space] -> Reduced glutathione [cytosol]

234. ATP-binding Cassette (ABC) TCDB:3.A.1.208.15
   H2O [cytosol] + ATP C10H12N5O13P3 [cytosol] + Reduced glutathione [cytosol] -> H+ [cytosol] + ADP C10H12N5O10P2 [cytosol] + Phosphate [cytosol] + Reduced glutathione [extracellular space]

235. Resistance-Nodulation-Cell Division (RND) TCDB:2.A.60.1.14
   Cholate c [extracellular space] + Bicarbonate [cytosol] + Reduced glutathione [cytosol] <-> Bicarbonate [extracellular space] + Cholate c [cytosol] + Reduced glutathione [extracellular space]

236. BIACt1
   Cholate c [extracellular space] + H+ [extracellular space] <-> H+ [cytosol] + Cholate c [cytosol]

237. Cholate transport via bicarbonate countertransport
   Cholate c [extracellular space] + Bicarbonate [cytosol] <-> Bicarbonate [extracellular space] + Cholate c [cytosol]

238. ABC bile acid transporter
   H2O [cytosol] + ATP C10H12N5O13P3 [cytosol] + Cholate c [cytosol] -> H+ [cytosol] + ADP C10H12N5O10P2 [cytosol] + Phosphate [cytosol] + Cholate c [extracellular space]

239. Cholate transport via sodium cotransport
   Cholate c [extracellular space] + 2 Sodium [extracellular space] -> 2 Sodium [cytosol] + Cholate c [cytosol]

240. Resistance-Nodulation-Cell Division (RND) TCDB:2.A.60.1.14
   Cholate c [extracellular space] + Bicarbonate [cytosol] + Glutathionyl-leuc4 [cytosol] -> Bicarbonate [extracellular space] + Cholate c [cytosol] + Glutathionyl-leuc4 [extracellular space]

241. Resistance-Nodulation-Cell Division (RND) TCDB:2.A.60.1.14
   Bicarbonate [extracellular space] + Glutathionyl-leuc4 [extracellular space] + Histamine extracellular [cytosol] -> Bicarbonate [cytosol] + Histamine extracellular [extracellular space] + Glutathionyl-leuc4 [cytosol]

242. ATP-binding Cassette (ABC) TCDB:3.A.1.208.15
   H2O [cytosol] + ATP C10H12N5O13P3 [cytosol] + Glutathionyl-leuc4 [cytosol] -> H+ [cytosol] + ADP C10H12N5O10P2 [cytosol] + Phosphate [cytosol] + Glutathionyl-leuc4 [extracellular space]

243. Resistance-Nodulation-Cell Division (RND) TCDB:2.A.60.1.14
   Bicarbonate [extracellular space] + Norepinephrine [cytosol] + Glutathionyl-leuc4 [extracellular space] -> Bicarbonate [cytosol] + Norepinephrine [extracellular space] + Glutathionyl-leuc4 [cytosol]

244. Resistance-Nodulation-Cell Division (RND) TCDB:2.A.60.1.14
   Bicarbonate [cytosol] + Glycocholate [extracellular space] + Glutathionyl-leuc4 [cytosol] -> Bicarbonate [extracellular space] + Glutathionyl-leuc4 [extracellular space] + Glycocholate [cytosol]

245. Resistance-Nodulation-Cell Division (RND) TCDB:2.A.60.1.14
   Bicarbonate [extracellular space] + Serotonin [cytosol] + Glutathionyl-leuc4 [extracellular space] -> Bicarbonate [cytosol] + Serotonin [extracellular space] + Glutathionyl-leuc4 [cytosol]

246. Resistance-Nodulation-Cell Division (RND) TCDB:2.A.60.1.14
   Bicarbonate [cytosol] + Chenodeoxycholate [extracellular space] + Glutathionyl-leuc4 [cytosol] -> Bicarbonate [extracellular space] + Chenodeoxycholate [cytosol] + Glutathionyl-leuc4 [extracellular space]

247. BIACt2
   H+ [extracellular space] + Chenodeoxycholate [extracellular space] <-> H+ [cytosol] + Chenodeoxycholate [cytosol]

248. Formation of Sulfochenodeoxycholate
   3'-Phosphoadenylyl sulfate + Chenodeoxycholate -> H+ + Adenosine 3',5'-bisphosphate + Sulfochenodeoxycholate  (cytosol)

249. Chenodeoxycholic acid 3-sulfate transport via bicarbonate countertransport
   Bicarbonate [cytosol] + Sulfochenodeoxycholate [extracellular space] <-> Bicarbonate [extracellular space] + Sulfochenodeoxycholate [cytosol]

250. Transport of Bile Acid, Sulfochenodeoxycholate, Active Transport
   H2O [cytosol] + ATP C10H12N5O13P3 [cytosol] + Sulfochenodeoxycholate [cytosol] -> H+ [cytosol] + ADP C10H12N5O10P2 [cytosol] + Phosphate [cytosol] + Sulfochenodeoxycholate [extracellular space]

251. Glycoside-Pentoside-Hexuronide (GPH):Cation Symporter TCDB:2.A.28.1.1
   2 Sodium [extracellular space] + Sulfochenodeoxycholate [extracellular space] -> 2 Sodium [cytosol] + Sulfochenodeoxycholate [cytosol]

252. Resistance-Nodulation-Cell Division (RND) TCDB:2.A.60.1.14
   Bicarbonate [cytosol] + Sulfochenodeoxycholate [extracellular space] + Glutathionyl-leuc4 [cytosol] -> Bicarbonate [extracellular space] + Sulfochenodeoxycholate [cytosol] + Glutathionyl-leuc4 [extracellular space]

253. Resistance-Nodulation-Cell Division (RND) TCDB:2.A.60.1.14
   Bicarbonate [extracellular space] + Acetylcholine [cytosol] + Glutathionyl-leuc4 [extracellular space] -> Bicarbonate [cytosol] + Acetylcholine [extracellular space] + Glutathionyl-leuc4 [cytosol]

254. Resistance-Nodulation-Cell Division (RND) TCDB:2.A.60.1.14
   Bicarbonate [cytosol] + Taurocholic acid C26H45NO7S [extracellular space] + Glutathionyl-leuc4 [cytosol] -> Bicarbonate [extracellular space] + Glutathionyl-leuc4 [extracellular space] + Taurocholic acid C26H45NO7S [cytosol]

255. Resistance-Nodulation-Cell Division (RND) TCDB:2.A.60.1.14
   Bicarbonate [extracellular space] + Dopamine [cytosol] + Glutathionyl-leuc4 [extracellular space] -> Bicarbonate [cytosol] + Dopamine [extracellular space] + Glutathionyl-leuc4 [cytosol]

256. Resistance-Nodulation-Cell Division (RND) TCDB:2.A.60.1.14
   Bicarbonate [cytosol] + Taurochenodeoxycholate [extracellular space] + Glutathionyl-leuc4 [cytosol] -> Bicarbonate [extracellular space] + Taurochenodeoxycholate [cytosol] + Glutathionyl-leuc4 [extracellular space]

257. Bilirubin monoglucuronide transport via bicarbonate countertransport
   Bicarbonate [cytosol] + Bilirubin monoglucuronide [extracellular space] <-> Bicarbonate [extracellular space] + Bilirubin monoglucuronide [cytosol]

258. Bilirubin monoglucuronide transport MDR
   H2O [cytosol] + ATP C10H12N5O13P3 [cytosol] + Bilirubin monoglucuronide [cytosol] -> H+ [cytosol] + ADP C10H12N5O10P2 [cytosol] + Phosphate [cytosol] + Bilirubin monoglucuronide [extracellular space]

259. Resistance-Nodulation-Cell Division (RND) TCDB:2.A.60.1.5
   Bicarbonate [cytosol] + Reduced glutathione [cytosol] + Bilirubin monoglucuronide [extracellular space] <-> Bicarbonate [extracellular space] + Bilirubin monoglucuronide [cytosol] + Reduced glutathione [extracellular space]

260. Organic anion transporter 5 Utilized transport
   Bilirubin monoglucuronide [extracellular space] <-> Bilirubin monoglucuronide [cytosol]

261. Resistance-Nodulation-Cell Division (RND) TCDB:2.A.60.1.14
   Bicarbonate [cytosol] + Reduced glutathione [cytosol] + Glycocholate [extracellular space] <-> Bicarbonate [extracellular space] + Reduced glutathione [extracellular space] + Glycocholate [cytosol]

262. Glycocholate transport via bicarbonate countertransport
   Bicarbonate [cytosol] + Glycocholate [extracellular space] <-> Bicarbonate [extracellular space] + Glycocholate [cytosol]

263. ABC bile acid transporter
   H2O [cytosol] + ATP C10H12N5O13P3 [cytosol] + Glycocholate [cytosol] -> H+ [cytosol] + ADP C10H12N5O10P2 [cytosol] + Phosphate [cytosol] + Glycocholate [extracellular space]

264. Glycocholate transport via sodium cotransport
   2 Sodium [extracellular space] + Glycocholate [extracellular space] -> 2 Sodium [cytosol] + Glycocholate [cytosol]

265. Bile acid intracellular transport
   Glycocholate [extracellular space] <-> Glycocholate [cytosol]

266. Na(+)/bile acid cotransporter Active transport
   Glycocholate [extracellular space] + Lepidimoide [extracellular space] -> Glycocholate [cytosol] + Lepidimoide [cytosol]

267. Glycoside-Pentoside-Hexuronide (Gph):Cation Symporter Tcdb:2.A.28.1.1
   Sodium [extracellular space] + Glycocholate [extracellular space] -> Sodium [cytosol] + Glycocholate [cytosol]

268. Resistance-Nodulation-Cell Division (RND) TCDB:2.A.60.1.14
   Bicarbonate [cytosol] + Glycocholate [extracellular space] + S-glutathionyl-2-4-dinitrobenzene [cytosol] -> Bicarbonate [extracellular space] + S-glutathionyl-2-4-dinitrobenzene [extracellular space] + Glycocholate [cytosol]

269. Resistance-Nodulation-Cell Division (RND) TCDB:2.A.60.1.14
   Bicarbonate [extracellular space] + S-glutathionyl-2-4-dinitrobenzene [extracellular space] + Histamine extracellular [cytosol] -> Bicarbonate [cytosol] + Histamine extracellular [extracellular space] + S-glutathionyl-2-4-dinitrobenzene [cytosol]

270. ATP-binding Cassette (ABC) TCDB:3.A.1.208.15
   H2O [cytosol] + ATP C10H12N5O13P3 [cytosol] + S-glutathionyl-2-4-dinitrobenzene [cytosol] -> H+ [cytosol] + ADP C10H12N5O10P2 [cytosol] + Phosphate [cytosol] + S-glutathionyl-2-4-dinitrobenzene [extracellular space]

271. Resistance-Nodulation-Cell Division (RND) TCDB:2.A.60.1.14
   Bicarbonate [extracellular space] + Norepinephrine [cytosol] + S-glutathionyl-2-4-dinitrobenzene [extracellular space] -> Bicarbonate [cytosol] + Norepinephrine [extracellular space] + S-glutathionyl-2-4-dinitrobenzene [cytosol]

272. Resistance-Nodulation-Cell Division (RND) TCDB:2.A.60.1.14
   Cholate c [extracellular space] + Bicarbonate [cytosol] + S-glutathionyl-2-4-dinitrobenzene [cytosol] -> Bicarbonate [extracellular space] + Cholate c [cytosol] + S-glutathionyl-2-4-dinitrobenzene [extracellular space]

273. Resistance-Nodulation-Cell Division (RND) TCDB:2.A.60.1.14
   Bicarbonate [extracellular space] + Serotonin [cytosol] + S-glutathionyl-2-4-dinitrobenzene [extracellular space] -> Bicarbonate [cytosol] + Serotonin [extracellular space] + S-glutathionyl-2-4-dinitrobenzene [cytosol]

274. Resistance-Nodulation-Cell Division (RND) TCDB:2.A.60.1.14
   Bicarbonate [cytosol] + Chenodeoxycholate [extracellular space] + S-glutathionyl-2-4-dinitrobenzene [cytosol] -> Bicarbonate [extracellular space] + Chenodeoxycholate [cytosol] + S-glutathionyl-2-4-dinitrobenzene [extracellular space]

275. ATP-binding Cassette (ABC) TCDB:3.A.1.208.2
   H2O [cytosol] + ATP C10H12N5O13P3 [cytosol] + Chenodeoxycholate [cytosol] -> H+ [cytosol] + ADP C10H12N5O10P2 [cytosol] + Phosphate [cytosol] + Chenodeoxycholate [extracellular space]

276. Glycoside-Pentoside-Hexuronide (GPH):Cation Symporter TCDB:2.A.28.1.1
   2 Sodium [extracellular space] + Chenodeoxycholate [extracellular space] -> 2 Sodium [cytosol] + Chenodeoxycholate [cytosol]

277. Resistance-Nodulation-Cell Division (RND) TCDB:2.A.60.1.14
   Bicarbonate [cytosol] + Chenodeoxycholate [extracellular space] + S-glutathionyl-ethacrynic-acid [cytosol] -> Bicarbonate [extracellular space] + Chenodeoxycholate [cytosol] + S-glutathionyl-ethacrynic-acid [extracellular space]

278. Resistance-Nodulation-Cell Division (RND) TCDB:2.A.60.1.14
   Bicarbonate [extracellular space] + S-glutathionyl-ethacrynic-acid [extracellular space] + Histamine extracellular [cytosol] -> Bicarbonate [cytosol] + Histamine extracellular [extracellular space] + S-glutathionyl-ethacrynic-acid [cytosol]

279. ATP-binding Cassette (ABC) TCDB:3.A.1.208.15
   H2O [cytosol] + ATP C10H12N5O13P3 [cytosol] + S-glutathionyl-ethacrynic-acid [cytosol] -> H+ [cytosol] + ADP C10H12N5O10P2 [cytosol] + Phosphate [cytosol] + S-glutathionyl-ethacrynic-acid [extracellular space]

280. Resistance-Nodulation-Cell Division (RND) TCDB:2.A.60.1.14
   Bicarbonate [extracellular space] + Norepinephrine [cytosol] + S-glutathionyl-ethacrynic-acid [extracellular space] -> Bicarbonate [cytosol] + Norepinephrine [extracellular space] + S-glutathionyl-ethacrynic-acid [cytosol]

281. Resistance-Nodulation-Cell Division (RND) TCDB:2.A.60.1.14
   Cholate c [extracellular space] + Bicarbonate [cytosol] + S-glutathionyl-ethacrynic-acid [cytosol] -> Bicarbonate [extracellular space] + Cholate c [cytosol] + S-glutathionyl-ethacrynic-acid [extracellular space]

282. Resistance-Nodulation-Cell Division (RND) TCDB:2.A.60.1.14
   Bicarbonate [extracellular space] + Serotonin [cytosol] + S-glutathionyl-ethacrynic-acid [extracellular space] -> Bicarbonate [cytosol] + Serotonin [extracellular space] + S-glutathionyl-ethacrynic-acid [cytosol]

283. Resistance-Nodulation-Cell Division (RND) TCDB:2.A.60.1.14
   Bicarbonate [cytosol] + Glycocholate [extracellular space] + S-glutathionyl-ethacrynic-acid [cytosol] -> Bicarbonate [extracellular space] + S-glutathionyl-ethacrynic-acid [extracellular space] + Glycocholate [cytosol]

284. Resistance-Nodulation-Cell Division (RND) TCDB:2.A.60.1.14
   Bicarbonate [extracellular space] + Acetylcholine [cytosol] + S-glutathionyl-ethacrynic-acid [extracellular space] -> Bicarbonate [cytosol] + Acetylcholine [extracellular space] + S-glutathionyl-ethacrynic-acid [cytosol]

285. Resistance-Nodulation-Cell Division (RND) TCDB:2.A.60.1.14
   Bicarbonate [cytosol] + Taurocholic acid C26H45NO7S [extracellular space] + S-glutathionyl-ethacrynic-acid [cytosol] -> Bicarbonate [extracellular space] + S-glutathionyl-ethacrynic-acid [extracellular space] + Taurocholic acid C26H45NO7S [cytosol]

286. Resistance-Nodulation-Cell Division (RND) TCDB:2.A.60.1.14
   Bicarbonate [extracellular space] + Dopamine [cytosol] + S-glutathionyl-ethacrynic-acid [extracellular space] -> Bicarbonate [cytosol] + Dopamine [extracellular space] + S-glutathionyl-ethacrynic-acid [cytosol]

287. Resistance-Nodulation-Cell Division (RND) TCDB:2.A.60.1.14
   Bicarbonate [cytosol] + Taurochenodeoxycholate [extracellular space] + S-glutathionyl-ethacrynic-acid [cytosol] -> Bicarbonate [extracellular space] + Taurochenodeoxycholate [cytosol] + S-glutathionyl-ethacrynic-acid [extracellular space]

288. Bilirubin transport via bicarbonate countertransport
   Bicarbonate [cytosol] + Bilirubin cytosol [extracellular space] <-> Bicarbonate [extracellular space] + Bilirubin cytosol [cytosol]

289. Resistance-Nodulation-Cell Division (RND) TCDB:2.A.60.1.14
   Bicarbonate [cytosol] + Reduced glutathione [cytosol] + Bilirubin cytosol [extracellular space] <-> Bicarbonate [extracellular space] + Bilirubin cytosol [cytosol] + Reduced glutathione [extracellular space]

290. Resistance-Nodulation-Cell Division (RND) TCDB:2.A.60.1.14
   Bicarbonate [cytosol] + Reduced glutathione [cytosol] + Taurocholic acid C26H45NO7S [extracellular space] <-> Bicarbonate [extracellular space] + Reduced glutathione [extracellular space] + Taurocholic acid C26H45NO7S [cytosol]

291. Resistance-Nodulation-Cell Division (RND) TCDB:2.A.60.1.14
   Bicarbonate [cytosol] + Reduced glutathione [cytosol] + Taurochenodeoxycholate [extracellular space] <-> Bicarbonate [extracellular space] + Taurochenodeoxycholate [cytosol] + Reduced glutathione [extracellular space]

292. Resistance-Nodulation-Cell Division (RND) TCDB:2.A.60.1.14
   Bicarbonate [cytosol] + Reduced glutathione [cytosol] + Lithocholate [extracellular space] <-> Bicarbonate [extracellular space] + Lithocholate [cytosol] + Reduced glutathione [extracellular space]

293. Transport of Lithocholate, Active Transport
   H2O [cytosol] + ATP C10H12N5O13P3 [cytosol] + Lithocholate [cytosol] -> H+ [cytosol] + ADP C10H12N5O10P2 [cytosol] + Phosphate [cytosol] + Lithocholate [extracellular space]

294. Transport of Lithocholate, Sodium Symport
   Sodium [cytosol] + Lithocholate [cytosol] <-> Sodium [extracellular space] + Lithocholate [extracellular space]

295. LCAT
   H+ [cytosol] + Lithocholate [cytosol] <-> H+ [extracellular space] + Lithocholate [extracellular space]

296. Resistance-Nodulation-Cell Division (RND) TCDB:2.A.60.1.14
   Bicarbonate [cytosol] + Lithocholate [extracellular space] + Glutathionyl-leuc4 [cytosol] -> Bicarbonate [extracellular space] + Lithocholate [cytosol] + Glutathionyl-leuc4 [extracellular space]

297. Transport of Deoxycholate, Antiport with Bicarbonate
   Bicarbonate [extracellular space] + Deoxycholate [cytosol] <-> Bicarbonate [cytosol] + Deoxycholate [extracellular space]

298. DCAT
   H+ [cytosol] + Deoxycholate [cytosol] <-> H+ [extracellular space] + Deoxycholate [extracellular space]

299. Transport of Taurodeoxycholate, Antiport with Bicarbonate
   Bicarbonate [extracellular space] + Taurodeoxycholate [cytosol] <-> Bicarbonate [cytosol] + Taurodeoxycholate [extracellular space]

300. Transport by OATP1B Carriers into Extracellular Space
   Bicarbonate [cytosol] + Coproporphyrin I [extracellular space] -> Bicarbonate [extracellular space] + Coproporphyrin I [cytosol]

301. Transport by Atb Binding Cassette Transporter ABCc2 into Extracellular Space
   H2O [cytosol] + ATP C10H12N5O13P3 [cytosol] + Coproporphyrin I [cytosol] -> H+ [cytosol] + ADP C10H12N5O10P2 [cytosol] + Phosphate [cytosol] + Coproporphyrin I [extracellular space]

302. Passive Diffusion into Extracellular Space
   Coproporphyrin I [cytosol] -> Coproporphyrin I [extracellular space]

303. Cholic acid 3-sulfate transport via bicarbonate countertransport
   Bicarbonate [cytosol] + Cholic acid 3-sulfate [extracellular space] <-> Bicarbonate [extracellular space] + Cholic acid 3-sulfate [cytosol]

304. Cholic acid 3-sulfate ABC bile acid transporter
   H2O [cytosol] + ATP C10H12N5O13P3 [cytosol] + Cholic acid 3-sulfate [cytosol] -> H+ [cytosol] + ADP C10H12N5O10P2 [cytosol] + Phosphate [cytosol] + Cholic acid 3-sulfate [extracellular space]

305. Transport of 5Beta-Cholestane-3Alpha, 7Alpha, 12Alpha, 24S, 25-Pentol, Atiport with Bicarbonate
   Bicarbonate [extracellular space] + 5beta-cholestane-3alpha,7alpha,12alpha,24S,25-pentol [cytosol] <-> Bicarbonate [cytosol] + 5beta-cholestane-3alpha,7alpha,12alpha,24S,25-pentol [extracellular space]

306. Transport by OATP1B Carriers into Extracellular Space
   Bicarbonate [cytosol] + Coproporphyrin Iii [extracellular space] -> Bicarbonate [extracellular space] + Coproporphyrin Iii [cytosol]

307. Transport by Atb Binding Cassette Transporter ABCc2 into Extracellular Space
   H2O [cytosol] + ATP C10H12N5O13P3 [cytosol] + Coproporphyrin Iii [cytosol] -> H+ [cytosol] + ADP C10H12N5O10P2 [cytosol] + Phosphate [cytosol] + Coproporphyrin Iii [extracellular space]

308. Passive Diffusion into Extracellular Space
   Coproporphyrin Iii [cytosol] -> Coproporphyrin Iii [extracellular space]

309. Coprostanol transport via bicarbonate countertransport
   Bicarbonate [cytosol] + Coprostanol [extracellular space] <-> Bicarbonate [extracellular space] + Coprostanol [cytosol]

310. Coprostanol ABC bile acid transporter
   H2O [cytosol] + ATP C10H12N5O13P3 [cytosol] + Coprostanol [cytosol] -> H+ [cytosol] + ADP C10H12N5O10P2 [cytosol] + Phosphate [cytosol] + Coprostanol [extracellular space]

311. Coprostanol transport via sodium cotransport
   2 Sodium [extracellular space] + Coprostanol [extracellular space] -> 2 Sodium [cytosol] + Coprostanol [cytosol]

312. Deoxycholic acid 3-sulfate transport via bicarbonate countertransport
   Bicarbonate [cytosol] + Deoxycholic acid 3-sulfate [extracellular space] <-> Bicarbonate [extracellular space] + Deoxycholic acid 3-sulfate [cytosol]

313. Deoxycholic acid 3-sulfate ABC bile acid transporter
   H2O [cytosol] + ATP C10H12N5O13P3 [cytosol] + Deoxycholic acid 3-sulfate [cytosol] -> H+ [cytosol] + ADP C10H12N5O10P2 [cytosol] + Phosphate [cytosol] + Deoxycholic acid 3-sulfate [extracellular space]

314. Dehydroepiandrosterone sulfate transport via bicarbonate countertransport
   Bicarbonate [cytosol] + Dehydroepiandrosterone sulfate [extracellular space] <-> Bicarbonate [extracellular space] + Dehydroepiandrosterone sulfate [cytosol]

315. Dhea Transport by ABCa11
   H2O [cytosol] + ATP C10H12N5O13P3 [cytosol] + Dehydroepiandrosterone sulfate [cytosol] -> H+ [cytosol] + ADP C10H12N5O10P2 [cytosol] + Phosphate [cytosol] + Dehydroepiandrosterone sulfate [extracellular space]

316. Resistance-Nodulation-Cell Division (RND) TCDB:2.A.60.1.5
   Bicarbonate [cytosol] + Dehydroepiandrosterone sulfate [extracellular space] + Glutathionyl-leuc4 [cytosol] -> Bicarbonate [extracellular space] + Dehydroepiandrosterone sulfate [cytosol] + Glutathionyl-leuc4 [extracellular space]

317. Organic anion transporter 5 Utilized transport
   Dehydroepiandrosterone sulfate [extracellular space] <-> Dehydroepiandrosterone sulfate [cytosol]

318. Estradiol glucuronide transport via bicarbonate countertransport
   Bicarbonate [cytosol] + 17beta-estradiol 3-glucosiduronic acid [extracellular space] <-> Bicarbonate [extracellular space] + 17beta-estradiol 3-glucosiduronic acid [cytosol]

319. 17-beta-D-glucuronide transport (ATP-dependent)
   H2O [cytosol] + ATP C10H12N5O13P3 [cytosol] + 17beta-estradiol 3-glucosiduronic acid [cytosol] -> H+ [cytosol] + ADP C10H12N5O10P2 [cytosol] + Phosphate [cytosol] + 17beta-estradiol 3-glucosiduronic acid [extracellular space]

320. 17Beta-Estradiol 3-Glucosiduronic Acid Transport by ABCa8
   H2O [cytosol] + ATP C10H12N5O13P3 [cytosol] + 17beta-estradiol 3-glucosiduronic acid [extracellular space] -> H+ [cytosol] + ADP C10H12N5O10P2 [cytosol] + Phosphate [cytosol] + 17beta-estradiol 3-glucosiduronic acid [cytosol]

321. ESTRADIOLGLCt2i
   H+ [extracellular space] + 17beta-estradiol 3-glucosiduronic acid [extracellular space] -> H+ [cytosol] + 17beta-estradiol 3-glucosiduronic acid [cytosol]

322. ESTRADIOLup
   17beta-estradiol 3-glucosiduronic acid [extracellular space] -> 17beta-estradiol 3-glucosiduronic acid [cytosol]

323. Estrone 3-sulfate transport via bicarbonate countertransport
   Bicarbonate [cytosol] + Estrone 3-sulfate [extracellular space] <-> Bicarbonate [extracellular space] + Estrone 3-sulfate [cytosol]

324. Estrone-Sulphate Transport by ABCa11
   H2O [cytosol] + ATP C10H12N5O13P3 [cytosol] + Estrone 3-sulfate [cytosol] -> H+ [cytosol] + ADP C10H12N5O10P2 [cytosol] + Phosphate [cytosol] + Estrone 3-sulfate [extracellular space]

325. Estrone-3-sulfate transport via sodium cotransport
   2 Sodium [extracellular space] + Estrone 3-sulfate [extracellular space] -> 2 Sodium [cytosol] + Estrone 3-sulfate [cytosol]

326. Organic anion transporter 5 Utilized transport
   Estrone 3-sulfate [extracellular space] <-> Estrone 3-sulfate [cytosol]

327. Estrone-Sulphate Transport by ABCa8
   H2O [cytosol] + ATP C10H12N5O13P3 [cytosol] + Estrone 3-sulfate [extracellular space] -> H+ [cytosol] + ADP C10H12N5O10P2 [cytosol] + Phosphate [cytosol] + Estrone 3-sulfate [cytosol]

328. Resistance-Nodulation-Cell Division (RND) TCDB:2.A.60.1.5
   Bicarbonate [cytosol] + Estrone 3-sulfate [extracellular space] + Glutathionyl-leuc4 [cytosol] -> Bicarbonate [extracellular space] + Estrone 3-sulfate [cytosol] + Glutathionyl-leuc4 [extracellular space]

329. Folate Transport by OATP
   Bicarbonate [cytosol] + Folate [extracellular space] <-> Bicarbonate [extracellular space] + Folate [cytosol]

330. Folate Transport by ABCa11
   H2O [cytosol] + ATP C10H12N5O13P3 [cytosol] + Folate [cytosol] -> H+ [cytosol] + ADP C10H12N5O10P2 [cytosol] + Phosphate [cytosol] + Folate [extracellular space]

331. FOLabc
   H2O [cytosol] + ATP C10H12N5O13P3 [cytosol] + Folate [extracellular space] -> H+ [cytosol] + ADP C10H12N5O10P2 [cytosol] + Phosphate [cytosol] + Folate [cytosol]

332. Folate Transport by Oat1
   Sodium [extracellular space] + 2-Oxoglutarate [cytosol] + Folate [extracellular space] <-> Sodium [cytosol] + 2-Oxoglutarate [extracellular space] + Folate [cytosol]

333. Transport of 2-Hydroxy-Glutarate, Extracellular, Antiport
   2-Hydroxy-Glutarate [cytosol] + 2-Oxoglutarate [extracellular space] <-> 2-Oxoglutarate [cytosol] + 2-Hydroxy-Glutarate [extracellular space]

334. Transport of 2-Oxoadipate by Alpha-Ketoglutarate Antiport
   2-Oxoglutarate [extracellular space] + 2 Oxoadipate C6H6O5 [cytosol] <-> 2-Oxoglutarate [cytosol] + 2 Oxoadipate C6H6O5 [extracellular space]

335. Transport of 3-Hydroxy-Glutarate, Extracellular, Antiport
   2-Oxoglutarate [extracellular space] + 3-Hydroxy-Glutarate [cytosol] <-> 2-Oxoglutarate [cytosol] + 3-Hydroxy-Glutarate [extracellular space]

336. Alpha ketoglutaratemalate transporter
   2-Oxoglutarate [cytosol] + L-Malate [extracellular space] <-> 2-Oxoglutarate [extracellular space] + L-Malate [cytosol]

337. 2 oxoglutarate reversible transport via symport
   H+ [extracellular space] + 2-Oxoglutarate [extracellular space] <-> H+ [cytosol] + 2-Oxoglutarate [cytosol]

338. AKG transport via sodium symport
   3 Sodium [extracellular space] + 2-Oxoglutarate [extracellular space] <-> 3 Sodium [cytosol] + 2-Oxoglutarate [cytosol]

339. Transport by Oat1/Oat3 into Extracellular Space
   2-Oxoglutarate [cytosol] + 5-hydroxytryptophol [extracellular space] <-> 2-Oxoglutarate [extracellular space] + 5-hydroxytryptophol [cytosol]

340. Transport of Glutarate, Extracellular, Antiport
   2-Oxoglutarate [extracellular space] + Glutarate [cytosol] <-> 2-Oxoglutarate [cytosol] + Glutarate [extracellular space]

341. Transport of Homovanillate by Oat3
   2-Oxoglutarate [extracellular space] + Homovanillate [cytosol] <-> 2-Oxoglutarate [cytosol] + Homovanillate [extracellular space]

342. Transport of Kynurenic Acid
   2-Oxoglutarate [cytosol] + 4-Hydroxy-2-quinolinecarboxylic acid [extracellular space] <-> 2-Oxoglutarate [extracellular space] + 4-Hydroxy-2-quinolinecarboxylic acid [cytosol]

343. TCDB:2.A.29.2.4 TCDB:2.A.29.16.1
   Sodium [extracellular space] + 2-Oxoglutarate [extracellular space] -> Sodium [cytosol] + 2-Oxoglutarate [cytosol]

344. Major Facilitator(MFS) TCDB:2.A.1.13.1
   2-Oxoglutarate [cytosol] + Pyruvate [extracellular space] <-> Pyruvate [cytosol] + 2-Oxoglutarate [extracellular space]

345. Major Facilitator(MFS) TCDB:2.A.1.13.1
   Acetate [cytosol] + 2-Oxoglutarate [extracellular space] <-> 2-Oxoglutarate [cytosol] + Acetate [extracellular space]

346. Acetate reversible transport via proton symport
   H+ [extracellular space] + Acetate [extracellular space] <-> H+ [cytosol] + Acetate [cytosol]

347. Acetate transporter
   Acetate [extracellular space] <-> Acetate [cytosol]

348. Major Facilitator(MFS) TCDB:2.A.1.13.1
   Acetoacetate [cytosol] + Acetate [extracellular space] <-> Acetate [cytosol] + Acetoacetate [extracellular space]

349. Major Facilitator(MFS) TCDB:2.A.1.13.1
   2 Hydroxybutyrate C4H7O3 [cytosol] + Acetate [extracellular space] <-> Acetate [cytosol] + 2 Hydroxybutyrate C4H7O3 [extracellular space]

350. 2 hydroxybutyrate cotransport with proton
   H+ [extracellular space] + 2 Hydroxybutyrate C4H7O3 [extracellular space] <-> H+ [cytosol] + 2 Hydroxybutyrate C4H7O3 [cytosol]

351. Major Facilitator(MFS) TCDB:2.A.1.13.1
   2 Hydroxybutyrate C4H7O3 [extracellular space] + Acetoacetate [cytosol] <-> 2 Hydroxybutyrate C4H7O3 [cytosol] + Acetoacetate [extracellular space]